Butirosin and neomycin biosynthesis in Stenotrophomonas maltophilia JV3
Subsystem of Path2Models BMID000000141498, a genome-scale metabolic model of Stenotrophomonas maltophilia JV3. It holds 3 reactions and 5 genes.
The model assigns no subsystems; reactions are grouped by the KEGG pathway of their KEGG reaction, so a group may be only a fragment of its pathway. Arrows are two-way because the pipeline did not curate directions.

1. ATP:D-glucose 6-phosphotransferase (MNXR2720_i), EC 2.7.1.1, 2.7.1.2
   H(+) + beta-D-glucose 6-phosphate(2-) + ADP <=> ATP + D-glucopyranose  (intracellular)
   Genes: BurJV3_1578 or BurJV3_1824 or BurJV3_3468

2. FMNH2:NADP+ oxidoreductase (MNXR55424_i), EC 1.5.1.-, 1.5.1.29, 1.5.1.38, 1.5.1.39
   2 H(+) + flavin mononucleotide + NADPH <=> FMNH2 + NADP(+)  (intracellular)
   Genes: BurJV3_1740 or BurJV3_2082

3. FMNH2:NAD+ oxidoreductase (MNXR55427_i), EC 1.5.1.-, 1.5.1.29, 1.5.1.39, 1.5.1.41, 1.5.1.42
   2 H(+) + NADH(2-) + flavin mononucleotide <=> FMNH2 + NAD(+)  (intracellular)
   Genes: BurJV3_1740 or BurJV3_2082

Genes: BurJV3_1578, BurJV3_1824, BurJV3_3468, BurJV3_1740, BurJV3_2082